# Nucleotide metabolism - Sphingobium sp. AntQ-1
KEGG pathway spag01232
Organism: Sphingobium sp. AntQ-1 (Prokaryotes > Bacteria > Alphaproteobacteria > Sphingobium)
Genes are placed on KEGG's reference pathway by orthology. The organism may not use every step.
Only part of this genome's gene assignments is listed here.
Class: Pathway map

## Deoxyribonucleotide biosynthesis, ADP/GDP/CDP/UDP => dATP/dGTP/dCTP/dUTP (module M00053, complete in this genome)
1) ADP => dADP. dADP + Thioredoxin disulfide + H2O <=> Thioredoxin + ADP (R02017, EC 1.17.4.1). Catalysed by ribonucleoside-diphosphate reductase alpha chain: nrdZ (sphantq_01830); ribonucleoside-diphosphate reductase beta chain: nrdB (sphantq_01828).
2) dADP <=> dATP. ATP + dADP <=> ADP + dATP (R01137, EC 2.7.4.6). Catalysed by nucleoside-diphosphate kinase: ndk (sphantq_02778).
3) New starting compound: GDP => dGDP. dGDP + Thioredoxin disulfide + H2O <=> GDP + Thioredoxin (R02019, EC 1.17.4.1). Catalysed by ribonucleoside-diphosphate reductase alpha chain: nrdZ; ribonucleoside-diphosphate reductase beta chain: nrdB.
4) dGDP <=> dGTP. ATP + dGDP <=> ADP + dGTP (R01857, EC 2.7.4.6). Catalysed by nucleoside-diphosphate kinase: ndk.
5) New starting compound: CDP => dCDP. dCDP + Thioredoxin disulfide + H2O <=> Thioredoxin + CDP (R02024, EC 1.17.4.1). Catalysed by ribonucleoside-diphosphate reductase alpha chain: nrdZ; ribonucleoside-diphosphate reductase beta chain: nrdB.
6) dCDP <=> dCTP. ATP + dCDP <=> ADP + dCTP (R02326, EC 2.7.4.6). Catalysed by nucleoside-diphosphate kinase: ndk.
7) New starting compound: UDP <=> dUDP. dUDP + Thioredoxin disulfide + H2O <=> Thioredoxin + UDP (R02018, EC 1.17.4.1). Catalysed by ribonucleoside-diphosphate reductase alpha chain: nrdZ; ribonucleoside-diphosphate reductase beta chain: nrdB.
8) dUDP <=> dUTP. ATP + dUDP <=> ADP + dUTP (R02331, EC 2.7.4.6). Catalysed by nucleoside-diphosphate kinase: ndk.

## Pyrimidine deoxyribonucleotide biosynthesis, UDP => dTTP (module M00938, complete in this genome)
1) UDP <=> dUDP. Reaction R02018 (nrdZ, nrdB), as in step 7 of module M00053.
2) dUDP <=> dUTP. Reaction R02331 (ndk), as in step 8 of module M00053.
3) dUTP => dUMP. dUTP + H2O <=> dUMP + Diphosphate (R02100, EC 3.6.1.23). Catalysed by dUTP diphosphatase: dut (sphantq_02612).
4) dUMP => dTMP. dUMP + 5,10-Methylenetetrahydrofolate <=> Dihydrofolate + dTMP (R02101, EC 2.1.1.45). Catalysed by thymidylate synthase: thyA_1 (sphantq_01730), thyA_2 (sphantq_03411).
5) dTMP => dTDP. ATP + dTMP <=> ADP + dTDP (R02094, EC 2.7.4.9). Catalysed by dTMP kinase: tmk (sphantq_03538).
6) dTDP <=> dTTP. ATP + dTDP <=> ADP + dTTP (R02093, EC 2.7.4.6). Catalysed by nucleoside-diphosphate kinase: ndk.

## Pyrimidine ribonucleotide biosynthesis, UMP => UDP/UTP,CDP/CTP (module M00052, complete in this genome)
1) UMP <=> UDP. ATP + UMP <=> ADP + UDP (R00158, EC 2.7.4.22). Catalysed by uridylate kinase: pyrH (sphantq_00916).
2) UDP <=> UTP. ATP + UDP <=> ADP + UTP (R00156, EC 2.7.4.6). Catalysed by nucleoside-diphosphate kinase: ndk.
3) UTP => CTP. ATP + UTP + Ammonia <=> ADP + Orthophosphate + CTP (R00571, EC 6.3.4.2). Catalysed by CTP synthase: pyrG (sphantq_00875). Alternatively: ATP + UTP + L-Glutamine + H2O <=> ADP + Orthophosphate + CTP + L-Glutamate (R00573, EC 6.3.4.2). Catalysed by CTP synthase: pyrG.
4) CTP <=> CDP. ATP + CDP <=> ADP + CTP (R00570, EC 2.7.4.6). Catalysed by nucleoside-diphosphate kinase: ndk.

## Adenine ribonucleotide biosynthesis, IMP => ADP,ATP (module M00049, complete in this genome)
1) IMP => N6-(1,2-Dicarboxyethyl)-AMP. GTP + IMP + L-Aspartate <=> GDP + Orthophosphate + N6-(1,2-Dicarboxyethyl)-AMP (R01135, EC 6.3.4.4). Catalysed by adenylosuccinate synthase: purA (sphantq_01459).
2) N6-(1,2-Dicarboxyethyl)-AMP => AMP. N6-(1,2-Dicarboxyethyl)-AMP <=> Fumarate + AMP (R01083, EC 4.3.2.2). Catalysed by adenylosuccinate lyase: purB (sphantq_03221).
3) AMP <=> ADP. ATP + AMP <=> 2 ADP (R00127, EC 2.7.4.3). Catalysed by adenylate kinase: adk (sphantq_01553).
4) ADP <=> ATP. ATP + NDP <=> ADP + Nucleoside triphosphate (R00331, EC 2.7.4.6). Catalysed by nucleoside-diphosphate kinase: ndk.

## Guanine ribonucleotide biosynthesis, IMP => GDP,GTP (module M00050, partly present)
1) IMP => Xanthosine 5'-phosphate. IMP + NAD+ + H2O <=> Xanthosine 5'-phosphate + NADH + H+ (R01130, EC 1.1.1.205). Catalysed by IMP dehydrogenase: guaB (sphantq_02767).
2) Xanthosine 5'-phosphate => GMP. Reaction R01230 or R01231.
3) GMP <=> GDP. ATP + GMP <=> ADP + GDP (R00332, EC 2.7.4.8). Catalysed by guanylate kinase: gmk (sphantq_01501).
4) GDP <=> GTP. ATP + GDP <=> ADP + GTP (R00330, EC 2.7.4.6). Catalysed by nucleoside-diphosphate kinase: ndk.

## Guanine ribonucleotide degradation, GMP => Urate (module M00959, partly present)
1) GMP => Guanosine. Reaction R01227.
2) Guanosine <=> Guanine. Guanosine + Orthophosphate <=> Guanine + alpha-D-Ribose 1-phosphate (R02147, EC 2.4.2.1). Catalysed by purine-nucleoside/S-methyl-5'-thioadenosine phosphorylase / adenosine deaminase: yfiH (sphantq_02164).
3) Guanine => Xanthine. Guanine + H2O <=> Xanthine + Ammonia (R01676, EC 3.5.4.3). Catalysed by guanine deaminase: guaD (sphantq_04374).
4) Xanthine => Urate. Xanthine + NAD+ + H2O <=> Urate + NADH + H+ (R02103, EC 1.17.1.4). Catalysed by xanthine dehydrogenase YagR molybdenum-binding subunit: paoC (sphantq_02139); xanthine dehydrogenase YagS FAD-binding subunit: paoB (sphantq_02140); xanthine dehydrogenase large subunit: hcrA (sphantq_04372); xanthine dehydrogenase YagT iron-sulfur-binding subunit: paoA (sphantq_02141).

## Further reactions
* Adenosine => Inosine. Adenosine + H2O <=> Inosine + Ammonia (R01560, EC 3.5.4.4). Catalysed by adenosine deaminase: add (sphantq_04381); purine-nucleoside/S-methyl-5'-thioadenosine phosphorylase / adenosine deaminase: yfiH.
* Inosine <=> Hypoxanthine. Inosine + Orthophosphate <=> Hypoxanthine + alpha-D-Ribose 1-phosphate (R01863, EC 2.4.2.1). Catalysed by purine-nucleoside/S-methyl-5'-thioadenosine phosphorylase / adenosine deaminase: yfiH.
* Hypoxanthine => Xanthine. Hypoxanthine + NAD+ + H2O <=> Xanthine + NADH + H+ (R01768, EC 1.17.1.4). Catalysed by xanthine dehydrogenase YagR molybdenum-binding subunit: paoC; xanthine dehydrogenase YagS FAD-binding subunit: paoB; xanthine dehydrogenase large subunit: hcrA; xanthine dehydrogenase YagT iron-sulfur-binding subunit: paoA.
* AMP => Adenine. AMP + H2O <=> Adenine + D-Ribose 5-phosphate (R00182, EC 3.2.2.4). Catalysed by AMP nucleosidase: amn (sphantq_03566).
* Adenine <=> AMP. AMP + Diphosphate <=> Adenine + 5-Phospho-alpha-D-ribose 1-diphosphate (R00190, EC 2.4.2.7). Catalysed by adenine phosphoribosyltransferase: apt (sphantq_02583).
* Adenine => Hypoxanthine. Adenine + H2O <=> Hypoxanthine + Ammonia (R01244, EC 3.5.4.2). Catalysed by adenine deaminase: sphantq_02786, sphantq_04376.
* dGMP <=> dGDP. ATP + dGMP <=> ADP + dGDP (R02090, EC 2.7.4.8). Catalysed by guanylate kinase: gmk.
* CMP <=> CDP. ATP + CMP <=> ADP + CDP (R00512, EC 2.7.4.25). Catalysed by CMP/dCMP kinase: cmk (sphantq_00208).
* Cytidine => Uridine. Cytidine + H2O <=> Uridine + Ammonia (R01878, EC 3.5.4.5). Catalysed by cytidine deaminase: cdd (sphantq_00772).
* dUMP => dUDP. ATP + dUMP <=> ADP + dUDP (R02098, EC 2.7.4.9). Catalysed by dTMP kinase: tmk.
* Deoxyuridine => dUMP. ATP + Deoxyuridine <=> ADP + dUMP (R02099, EC 2.7.1.21). Catalysed by thymidine kinase: tdk (sphantq_00864).
* dCMP <=> dCDP. ATP + dCMP <=> ADP + dCDP (R01665, EC 2.7.4.25). Catalysed by CMP/dCMP kinase: cmk.
* Deoxycytidine => Deoxyuridine. Deoxycytidine + H2O <=> Deoxyuridine + Ammonia (R02485, EC 3.5.4.5). Catalysed by cytidine deaminase: cdd.
* dCTP => dUTP. dCTP + H2O <=> dUTP + Ammonia (R02325, EC 3.5.4.13). Catalysed by dCTP deaminase: dcd (sphantq_00773).
* Thymidine => dTMP. ATP + Thymidine <=> ADP + dTMP (R01567, EC 2.7.1.21). Catalysed by thymidine kinase: tdk.
* dTTP => dTMP. dTTP + H2O <=> dTMP + Diphosphate (R11323, EC 3.6.1.9, 3.6.1.-). Catalysed by nucleoside triphosphate diphosphatase: mazG (sphantq_03528); nucleoside triphosphate pyrophosphatase: yceF (sphantq_02027), maf (sphantq_02232).
* Adenosine <=> Adenine. Adenosine + Orthophosphate <=> Adenine + alpha-D-Ribose 1-phosphate (R01561, EC 2.4.2.1). Catalysed by purine-nucleoside/S-methyl-5'-thioadenosine phosphorylase / adenosine deaminase: yfiH.
* ATP => AMP. ATP + H2O <=> AMP + Diphosphate (R00087, EC 3.6.1.9). Catalysed by nucleoside triphosphate diphosphatase: mazG.
* GTP => GMP. GTP + H2O <=> GMP + Diphosphate (R00426, EC 3.6.1.9). Catalysed by nucleoside triphosphate diphosphatase: mazG.
* UTP => UMP. UTP + H2O <=> UMP + Diphosphate (R00662, EC 3.6.1.9, 3.6.1.-). Catalysed by nucleoside triphosphate diphosphatase: mazG; nucleoside triphosphate pyrophosphatase: yceF, maf.
* CTP => CMP. CTP + H2O <=> CMP + Diphosphate (R00515, EC 3.6.1.9, 3.6.1.-). Catalysed by nucleoside triphosphate diphosphatase: mazG; nucleoside triphosphate pyrophosphatase: yceF, maf.
* dIDP <=> dITP. ATP + dIDP <=> ADP + dITP (R03530, EC 2.7.4.6). Catalysed by nucleoside-diphosphate kinase: ndk.
* IDP <=> ITP. ATP + IDP <=> ADP + ITP (R00722, EC 2.7.4.6). Catalysed by nucleoside-diphosphate kinase: ndk.
* dAMP <=> dADP. ATP + dAMP <=> ADP + dADP (R01547, EC 2.7.4.3). Catalysed by adenylate kinase: adk.
* Deoxyadenosine => Deoxyinosine. Deoxyadenosine + H2O <=> Deoxyinosine + Ammonia (R02556, EC 3.5.4.4). Catalysed by adenosine deaminase: add.

## Modules complete in this genome
* Adenine ribonucleotide biosynthesis, IMP => ADP,ATP (M00049)
* Pyrimidine ribonucleotide biosynthesis, UMP => UDP/UTP,CDP/CTP (M00052)
* Deoxyribonucleotide biosynthesis, ADP/GDP/CDP/UDP => dATP/dGTP/dCTP/dUTP (M00053)
* Pyrimidine deoxyribonucleotide biosynthesis, UDP => dTTP (M00938)
